# Nitrogen cycle - Vibrio spartinae
KEGG pathway vsr01310
Organism: Vibrio spartinae (Prokaryotes > Bacteria > other Gammaproteobacteria > Vibrio)
Projected from a reference pathway through KEGG orthologs, so not all of it need apply to this organism.
Class: Pathway map

[Dissimilatory nitrate reduction, nitrate => ammonia (module M00530, complete in this genome)]
(1) Nitrate => Nitrite. Nitrite + Acceptor + H2O <=> Nitrate + Reduced acceptor (R00798, EC 1.7.99.-). Catalysed by nitrate reductase / nitrite oxidoreductase, alpha subunit: narG (Vspart_01177); nitrate reductase / nitrite oxidoreductase, beta subunit: narH (Vspart_01178); nitrate reductase gamma subunit: narI (Vspart_01180). Alternatively: Nitrate + Hydroquinone <=> Nitrite + Quinone + H2O (R09497, EC 1.7.5.1). Catalysed by nitrate reductase / nitrite oxidoreductase, alpha subunit: narG; nitrate reductase / nitrite oxidoreductase, beta subunit: narH; nitrate reductase gamma subunit: narI.
(2) Nitrite => Ammonia. Ammonia + 3 NAD+ + 2 H2O <=> Nitrite + 3 NADH + 3 H+ (R00787, EC 1.7.1.15). Catalysed by nitrite reductase (NADH) large subunit: nasD (Vspart_01174); nitrite reductase (NADH) small subunit: nirD (Vspart_01175).

[Modules complete in this genome]
  Dissimilatory nitrate reduction, nitrate => ammonia (M00530)
